Path2Models BMID000000142378: genome-scale metabolic model of Sulfurospirillum barnesii (strain ATCC 700032 / DSM 10660 / SES-3)
Generated automatically from KEGG and MetaCyc with the SuBliMinaL Toolbox for the Path2Models project (PMID 24180668). The file also holds 782 placeholder transport steps without genes, one for each metabolite, which are not listed.

The model has 739 reactions, 1506 metabolites and 469 genes. Metabolites by compartment: intracellular 737, extracellular 736, biomass 33.
The model assigns no subsystems; reactions are grouped by the KEGG pathway of their KEGG reaction, so a group may be only a fragment of its pathway. Arrows are two-way because the pipeline did not curate directions.

Subsystems (reactions, genes):
- Purine metabolism: 66, 49
- Fatty acid biosynthesis: 43, 17
- Pyrimidine metabolism: 42, 36
- Porphyrin and chlorophyll metabolism: 37, 27
- Arginine and proline metabolism: 34, 25
- Pyruvate metabolism: 32, 37
- Phenylalanine, tyrosine and tryptophan biosynthesis: 29, 19
- Glycolysis / Gluconeogenesis: 26, 23
- Amino sugar and nucleotide sugar metabolism: 26, 23
- Cysteine and methionine metabolism: 26, 20
- Methane metabolism: 24, 28
- Citrate cycle (TCA cycle): 24, 28
- Valine, leucine and isoleucine biosynthesis: 24, 11
- Aminoacyl-tRNA biosynthesis: 24, 28
- Carbon fixation pathways in prokaryotes: 23, 50
- Alanine, aspartate and glutamate metabolism: 23, 27
- Glycerophospholipid metabolism: 21, 15
- Lipopolysaccharide biosynthesis: 19, 15
- Folate biosynthesis: 19, 14
- Carbon fixation in photosynthetic organisms: 18, 12
- Glycine, serine and threonine metabolism: 18, 20
- Reactions with no subsystem: 18, 42
- Nitrogen metabolism: 18, 23
- Pantothenate and CoA biosynthesis: 18, 14
- Glyoxylate and dicarboxylate metabolism: 17, 28
- Biotin metabolism: 16, 13
- Pentose phosphate pathway: 15, 10
- One carbon pool by folate: 15, 12
- Lysine biosynthesis: 15, 13
- Terpenoid backbone biosynthesis: 15, 10
- Peptidoglycan biosynthesis: 14, 10
- Nicotinate and nicotinamide metabolism: 13, 7
- Sulfur metabolism: 11, 8
- Histidine metabolism: 11, 10
- Thiamine metabolism: 10, 9
- Riboflavin metabolism: 10, 8
- Propanoate metabolism: 9, 11
- Ubiquinone and other terpenoid-quinone biosynthesis: 9, 6
- Vitamin B6 metabolism: 9, 4
- Selenocompound metabolism: 8, 11
- Fructose and mannose metabolism: 7, 4
- Valine, leucine and isoleucine degradation: 7, 5
- Biosynthesis of unsaturated fatty acids: 6, 9
- Glycerolipid metabolism: 6, 6
- Starch and sucrose metabolism: 5, 5
- D-Glutamine and D-glutamate metabolism: 5, 9
- C5-Branched dibasic acid metabolism: 5, 7
- Phenylalanine metabolism: 5, 3
- Phosphonate and phosphinate metabolism: 5, 5
- Inositol phosphate metabolism: 4, 2
- Glutathione metabolism: 4, 4
- Streptomycin biosynthesis: 4, 4
- Ether lipid metabolism: 4, 1
- Galactose metabolism: 3, 3
- Pentose and glucuronate interconversions: 3, 3
- Cyanoamino acid metabolism: 3, 6
- Glucosinolate biosynthesis: 3, 1
- Butanoate metabolism: 3, 8
- Tyrosine metabolism: 3, 2
- Taurine and hypotaurine metabolism: 3, 8
- D-Arginine and D-ornithine metabolism: 3, 1
- D-Alanine metabolism: 3, 3
- Arachidonic acid metabolism: 3, 2
- Novobiocin biosynthesis: 2, 3
- Isoquinoline alkaloid biosynthesis: 2, 2
- Tropane, piperidine and pyridine alkaloid biosynthesis: 2, 2
- beta-Alanine metabolism: 2, 2
- Polyketide sugar unit biosynthesis: 2, 2
- alpha-Linolenic acid metabolism: 2, 1
- N-Glycan biosynthesis: 2, 2
- Ascorbate and aldarate metabolism: 1, 1
- Lysine degradation: 1, 1
- Benzoxazinoid biosynthesis: 1, 1
- Biosynthesis of vancomycin group antibiotics: 1, 1
- Tetracycline biosynthesis: 1, 4
- Aflatoxin biosynthesis: 1, 4
- Fatty acid elongation: 1, 2
- Fatty acid degradation: 1, 2
- Linoleic acid metabolism: 1, 1
- Zeatin biosynthesis: 1, 1
- Various types of N-glycan biosynthesis: 1, 1
- Xylene degradation: 1, 1
- Benzoate degradation: 1, 1
- Dioxin degradation: 1, 1
- Biosynthesis of ansamycins: 1, 1
- Chloroalkane and chloroalkene degradation: 1, 4
- Aminobenzoate degradation: 1, 1

Biomass reaction BIOMASS_REACTION: glycine + L-tyrosine zwitterion + L-aspartate(1-) + L-lysinium(1+) + L-threonine zwitterion + L-isoleucine zwitterion + L-leucine zwitterion + L-valine zwitterion + L-argininium(1+) + L-asparagine zwitterion + glutamate(1-) + L-glutamine zwitterion + L-proline + L-histidine zwitterion + L-alanine zwitterion + L-serine + L-cysteine zwitterion + L-methionine zwitterion + L-phenylalanine + L-tryptophan zwitterion + AMP + GMP(3-) + CMP + UMP(2-) + dAMP + dGMP(2-) + dCMP(2-) + dTMP + glycogen + ATP => ADP + phosphate + biomass